A KEGG organism pathway
Organism: Halalkalibacterium halodurans (Prokaryotes > Bacteria > Bacilli > Halalkalibacterium) (part 5 of 8)
The steps and any description are KEGG's general ones. This genome's genes are matched to them by orthology.

Reaction sequence 75 (genes listed for only part of it):
2) 5,10-Methylenetetrahydrofolate <=> 5,10-Methenyltetrahydrofolate. 5,10-Methylenetetrahydrofolate + NADP+ <=> 5,10-Methenyltetrahydrofolate + NADPH (R01220, EC 1.5.1.5). Catalysed by methylenetetrahydrofolate dehydrogenase (NADP+) / methenyltetrahydrofolate cyclohydrolase: folD (BH2784).
3) 5,10-Methenyltetrahydrofolate <=> 10-Formyltetrahydrofolate. 5,10-Methenyltetrahydrofolate + H2O <=> 10-Formyltetrahydrofolate + H+ (R01655, EC 3.5.4.9). Catalysed by methylenetetrahydrofolate dehydrogenase (NADP+) / methenyltetrahydrofolate cyclohydrolase: folD.
4) 10-Formyltetrahydrofolate <=> Tetrahydrofolate. Reaction R00943. No gene is listed for this step.

Reaction sequence 76:
1) Propanoyl-CoA <=> (S)-Methylmalonyl-CoA. ATP + Propanoyl-CoA + HCO3- <=> ADP + Orthophosphate + (S)-Methylmalonyl-CoA (R01859, EC 6.4.1.3). Catalysed by propionyl-CoA carboxylase beta subunit: mmdA (BH2957).
2) (S)-Methylmalonyl-CoA <=> (R)-Methylmalonyl-CoA. (R)-Methylmalonyl-CoA <=> (S)-Methylmalonyl-CoA (R02765, EC 5.1.99.1). Catalysed by methylmalonyl-CoA/ethylmalonyl-CoA epimerase: BH1468.
3) (R)-Methylmalonyl-CoA <=> Succinyl-CoA (R00833, EC 5.4.99.2). Catalysed by methylmalonyl-CoA mutase: mutA (BH2955), mutB (BH2956).

Reaction sequence 77 (genes listed for only part of it):
1) Pyruvate <=> (R)-2-Methylmalate. Reaction R07399. No gene is listed for this step.
2) (R)-2-Methylmalate <=> 2-Methylmaleate. (R)-2-Methylmalate <=> 2-Methylmaleate + H2O (R03896, EC 4.2.1.35). Catalysed by 3-isopropylmalate/(R)-2-methylmalate dehydratase large subunit: leuC; 3-isopropylmalate/(R)-2-methylmalate dehydratase small subunit: leuD.
3) 2-Methylmaleate <=> D-erythro-3-Methylmalate. 2-Methylmaleate + H2O <=> D-erythro-3-Methylmalate (R03898, EC 4.2.1.35). Catalysed by 3-isopropylmalate/(R)-2-methylmalate dehydratase large subunit: leuC; 3-isopropylmalate/(R)-2-methylmalate dehydratase small subunit: leuD.
4) D-erythro-3-Methylmalate <=> 2-Oxobutanoate. 2-Oxobutanoate + CO2 + NADH + H+ <=> D-erythro-3-Methylmalate + NAD+ (R00994, EC 1.1.1.85). Catalysed by 3-isopropylmalate dehydrogenase: leuB.

Reaction sequence 78 (genes listed for only part of it):
1) L-Methionine <=> S-Adenosyl-L-methionine. Orthophosphate + Diphosphate + S-Adenosyl-L-methionine <=> ATP + L-Methionine + H2O (R00177, EC 2.5.1.6). Catalysed by S-adenosylmethionine synthetase: metK (BH3300).
2) S-Adenosyl-L-methionine <=> S-Adenosyl-L-homocysteine. Reaction R10404. No gene is listed for this step.
3) S-Adenosyl-L-homocysteine <=> S-Ribosyl-L-homocysteine. S-Adenosyl-L-homocysteine + H2O <=> S-Ribosyl-L-homocysteine + Adenine (R00194, EC 3.2.2.9). Catalysed by adenosylhomocysteine nucleosidase: BH1279, pfs (BH3238).
4) S-Ribosyl-L-homocysteine <=> L-Homocysteine. S-Ribosyl-L-homocysteine <=> (S)-4,5-Dihydroxypentane-2,3-dione + L-Homocysteine (R01291, EC 4.4.1.21). Catalysed by S-ribosylhomocysteine lyase: BH3353.
5) L-Homocysteine <=> L-Cystathionine. Reaction R10305. No gene is listed for this step.
6) L-Cystathionine <=> L-Cysteine. Reaction R01001. No gene is listed for this step.

Reaction sequence 79 (genes listed for only part of it):
1) GMP <=> Guanosine. GMP + H2O <=> Guanosine + Orthophosphate (R01227, EC 3.1.3.5). Catalysed by 5'-nucleotidase: BH3453; 5'-nucleotidase / UDP-sugar diphosphatase: BH0026.
2) Guanosine <=> Guanine. Guanosine + Orthophosphate <=> Guanine + alpha-D-Ribose 1-phosphate (R02147, EC 2.4.2.1). Catalysed by purine-nucleoside phosphorylase: BH1531, BH1532; purine-nucleoside/S-methyl-5'-thioadenosine phosphorylase / adenosine deaminase: BH2551.
3) Guanine <=> Xanthine. Reaction R01676. No gene is listed for this step.
4) Xanthine <=> Urate. Reaction R02103 (BH0748, BH0747, BH0749), as in step 7 of reaction sequence 21.

Reaction sequence 80:
1) Starch <=> D-Glucose 1-phosphate. Starch + Orthophosphate <=> Amylose + D-Glucose 1-phosphate (R02111, EC 2.4.1.1). Catalysed by glycogen phosphorylase: glgP (BH1084); pullulanase: amyX (BH3264), BH3697.
2) D-Glucose 1-phosphate <=> D-Glucose 6-phosphate (R08639, EC 5.4.2.2). Catalysed by phosphoglucomutase: BH1106.

Reaction sequence 81 (genes listed for only part of it):
1) D-Fructose 6-phosphate <=> D-Mannose 6-phosphate. D-Mannose 6-phosphate <=> D-Fructose 6-phosphate (R00772, EC 5.3.1.8). Catalysed by mannose-6-phosphate isomerase: BH3916.
2) D-Mannose 6-phosphate <=> D-Mannose 1-phosphate. Reaction R01818. No gene is listed for this step.
3) D-Mannose 1-phosphate <=> GDP-mannose. GTP + D-Mannose 1-phosphate <=> Diphosphate + GDP-mannose (R00885, EC 2.7.7.13). Catalysed by mannose-1-phosphate guanylyltransferase: mpg (BH1416).

Further reactions:
  3-Hydroxypropionyl-CoA <=> Propenoyl-CoA. 3-Hydroxypropionyl-CoA <=> Propenoyl-CoA + H2O (R03045, EC 4.2.1.17). Catalysed by enoyl-CoA hydratase: BH0201.
  Catechol <=> 2-Hydroxymuconate semialdehyde. Catechol + Oxygen <=> 2-Hydroxymuconate semialdehyde (R00816, EC 1.13.11.2). Catalysed by catechol 2,3-dioxygenase: BH3305.
  2-Hydroxymuconate <=> gamma-Oxalocrotonate (R03966, EC 5.3.2.6). Catalysed by 4-oxalocrotonate tautomerase: BH3814.
  4-Methylcatechol <=> 2-Hydroxy-5-methyl-cis,cis-muconic semialdehyde. 4-Methylcatechol + Oxygen <=> 2-Hydroxy-5-methyl-cis,cis-muconic semialdehyde (R05295, EC 1.13.11.2). Catalysed by catechol 2,3-dioxygenase: BH3305.
  2-Hydroxy-5-methyl-cis,cis-muconate <=> 2-Oxo-5-methyl-cis-muconate (R05389, EC 5.3.2.6). Catalysed by 4-oxalocrotonate tautomerase: BH3814.
  3-Oxo-OPC8-CoA <=> OPC6-CoA. OPC6-CoA + Acetyl-CoA <=> CoA + 3-Oxo-OPC8-CoA (R07891, EC 2.3.1.16). Catalysed by acetyl-CoA acyltransferase: BH3487.
  3-Oxo-OPC6-CoA <=> OPC4-CoA. OPC4-CoA + Acetyl-CoA <=> CoA + 3-Oxo-OPC6-CoA (R07895, EC 2.3.1.16). Catalysed by acetyl-CoA acyltransferase: BH3487.
  3-Oxo-OPC4-CoA <=> (+)-7-Isojasmonic acid CoA. (+)-7-Isojasmonic acid CoA + Acetyl-CoA <=> CoA + 3-Oxo-OPC4-CoA (R07899, EC 2.3.1.16). Catalysed by acetyl-CoA acyltransferase: BH3487.
  Pyruvate <=> Oxaloacetate. ATP + Pyruvate + HCO3- <=> ADP + Orthophosphate + Oxaloacetate (R00344, EC 6.4.1.1). Catalysed by pyruvate carboxylase: pycA (BH2625).
  (2S)-Ethylmalonyl-CoA <=> (2R)-Ethylmalonyl-CoA (R09979, EC 5.1.99.1). Catalysed by methylmalonyl-CoA/ethylmalonyl-CoA epimerase: BH1468.
  2-Oxoglutarate <=> L-Glutamate. L-Glutamate + NADP+ + H2O <=> 2-Oxoglutarate + Ammonia + NADPH + H+ (R00248, EC 1.4.1.13, 1.4.1.3, 1.4.1.4). Catalysed by glutamate dehydrogenase (NAD(P)+): BH0824; glutamate dehydrogenase (NADP+): gdhA (BH2101); glutamate synthase (NADPH) large chain: gltA (BH1728); glutamate synthase (NADPH) small chain: gltB (BH1729).
  D-Erythrose 4-phosphate + Glycerone phosphate <=> Sedoheptulose 1,7-bisphosphate. Sedoheptulose 1,7-bisphosphate <=> Glycerone phosphate + D-Erythrose 4-phosphate (R01829, EC 4.1.2.13). Catalysed by fructose-bisphosphate aldolase, class II: fbaA.
  5'-Methylthioadenosine <=> 5-Methylthio-D-ribose. 5'-Methylthioadenosine + H2O <=> Adenine + 5-Methylthio-D-ribose (R01401, EC 3.2.2.9). Catalysed by adenosylhomocysteine nucleosidase: BH1279, pfs.
  5'-Methylthioadenosine <=> S-Methyl-5-thio-D-ribose 1-phosphate. 5'-Methylthioadenosine + Orthophosphate <=> Adenine + S-Methyl-5-thio-D-ribose 1-phosphate (R01402, EC 2.4.2.28). Catalysed by purine-nucleoside/S-methyl-5'-thioadenosine phosphorylase / adenosine deaminase: BH2551.
  Sirohydrochlorin <=> Cobalt-sirohydrochlorin. Sirohydrochlorin + Cobalt ion <=> Cobalt-sirohydrochlorin + 2 H+ (R05807, EC 4.99.1.3). Catalysed by sirohydrochlorin cobaltochelatase: BH1496.
  Cobyrinate <=> Cob(II)yrinate a,c diamide. Cobyrinate + 2 L-Glutamine + 2 ATP + 2 H2O <=> Cob(II)yrinate a,c diamide + 2 L-Glutamate + 2 ADP + 2 Orthophosphate (R05815, EC 6.3.5.11). Catalysed by cobyrinic acid a,c-diamide synthase: BH1898.
  trans-Anhydromevalonate 5-phosphate <=> Isopentenyl phosphate. trans-Anhydromevalonate 5-phosphate <=> Isopentenyl phosphate + CO2 (R12895, EC 4.1.1.126). Catalysed by flavin prenyltransferase: BH1651.
  (5S,6S)-6-Amino-5-hydroxycyclohexa-1,3-diene-1-carboxylate <=> (1R,6S)-6-Amino-5-oxocyclohex-2-ene-1-carboxylate (R09707, EC 5.3.3.17). Catalysed by trans-2,3-dihydro-3-hydroxyanthranilate isomerase: BH1964.
  5-Aminopentanoate <=> 5-Oxopentanoate. 5-Aminopentanoate + 2-Oxoglutarate <=> 5-Oxopentanoate + L-Glutamate (R02274, EC 2.6.1.48). Catalysed by 4-aminobutyrate aminotransferase / (S)-3-amino-2-methylpropionate transaminase / 5-aminovalerate transaminase: BH0991.
  5-Oxopentanoate <=> Glutarate. 5-Oxopentanoate + NAD+ + H2O <=> Glutarate + NADH + H+ (R02401, EC 1.2.1.20). Catalysed by succinate-semialdehyde dehydrogenase / glutarate-semialdehyde dehydrogenase: BH0995, gabD.
  Hydrogenobyrinate <=> Hydrogenobyrinate a,c diamide. Hydrogenobyrinate + 2 L-Glutamine + 2 ATP + 2 H2O <=> Hydrogenobyrinate a,c diamide + 2 Orthophosphate + 2 L-Glutamate + 2 ADP (R05224, EC 6.3.5.9). Catalysed by cobyrinic acid a,c-diamide synthase: BH1898.
  Hydroxypyruvate <=> D-Glycerate. D-Glycerate + NAD+ <=> Hydroxypyruvate + NADH + H+ (R01388, EC 1.1.1.26). Catalysed by glyoxylate reductase: BH3314.
  D-Glycerate <=> 2-Phospho-D-glycerate. D-Glycerate + ATP <=> 2-Phospho-D-glycerate + ADP (R08572, EC 2.7.1.165). Catalysed by glycerate 2-kinase: BH0555.
  2-Phosphoglycolate <=> Glycolate. 2-Phosphoglycolate + H2O <=> Glycolate + Orthophosphate (R01334, EC 3.1.3.18). Catalysed by phosphoglycolate phosphatase: BH0430.
  Glycolate + Oxygen <=> Glyoxylate + Hydrogen peroxide (R00475, EC 1.1.3.15). Catalysed by glycolate dehydrogenase FAD-linked subunit: BH2134, BH2730; glycolate dehydrogenase FAD-binding subunit: BH2136; glycolate dehydrogenase iron-sulfur subunit: BH2135, BH2729.
  Uridine <=> alpha-D-Ribose 1-phosphate. Uridine + Orthophosphate <=> Uracil + alpha-D-Ribose 1-phosphate (R01876, EC 2.4.2.2). Catalysed by pyrimidine-nucleoside phosphorylase: pdp (BH1533).
  Demethylmenaquinol <=> Menaquinol. Demethylmenaquinol + S-Adenosyl-L-methionine <=> Menaquinol + S-Adenosyl-L-homocysteine (R09736, EC 2.1.1.163). Catalysed by demethylmenaquinone methyltransferase / 2-methoxy-6-polyprenyl-1,4-benzoquinol methylase: gerCB (BH1649).
  4-Hydroxybenzoate + all-trans-Polyprenyl diphosphate <=> 4-Hydroxy-3-polyprenylbenzoate. all-trans-Polyprenyl diphosphate + 4-Hydroxybenzoate <=> 4-Hydroxy-3-polyprenylbenzoate + Diphosphate (R05000, EC 2.5.1.39). Catalysed by 4-hydroxybenzoate polyprenyltransferase: BH1650.
  4-Hydroxy-3-polyprenylbenzoate <=> 2-Polyprenylphenol. 2-Polyprenylphenol + CO2 <=> 4-Hydroxy-3-polyprenylbenzoate (R04985, EC 4.1.1.98). Catalysed by 4-hydroxy-3-polyprenylbenzoate decarboxylase: BH3930; flavin prenyltransferase: BH1651.
  2-Methoxy-6-all-trans-polyprenyl-1,4-benzoquinol <=> 5-Methoxy-2-methyl-3-(all-trans-polyprenyl)benzene-1,4-diol. S-Adenosyl-L-methionine + 2-Methoxy-6-all-trans-polyprenyl-1,4-benzoquinol <=> S-Adenosyl-L-homocysteine + 5-Methoxy-2-methyl-3-(all-trans-polyprenyl)benzene-1,4-diol (R09737, EC 2.1.1.201). Catalysed by demethylmenaquinone methyltransferase / 2-methoxy-6-polyprenyl-1,4-benzoquinol methylase: gerCB.
  Xylitol <=> D-Xylulose. Xylitol + NAD+ <=> D-Xylulose + NADH + H+ (R01896, EC 1.1.1.14). Catalysed by L-iditol 2-dehydrogenase: gutB (BH0187), BH0189, BH1951.
  D-Xylulose <=> D-Xylulose 5-phosphate. ATP + D-Xylulose <=> ADP + D-Xylulose 5-phosphate (R01639, EC 2.7.1.17). Catalysed by xylulokinase: xylB (BH2756).
  trans-3-Hydroxycinnamate <=> trans-2,3-Dihydroxycinnamate. trans-3-Hydroxycinnamate + Oxygen + NADH + H+ <=> trans-2,3-Dihydroxycinnamate + H2O + NAD+ (R06787, EC 1.14.13.127). Catalysed by 3-(3-hydroxy-phenyl)propionate hydroxylase: BH1998.
  4-Methylbenzyl alcohol <=> p-Tolualdehyde. 4-Methylbenzyl alcohol + NAD+ <=> p-Tolualdehyde + NADH + H+ (R05282, EC 1.1.1.90). Catalysed by aryl-alcohol dehydrogenase: BH2011.
  2-Methylbenzyl alcohol <=> 2-Methylbenzaldehyde. 2-Methylbenzyl alcohol + NAD+ <=> 2-Methylbenzaldehyde + NADH + H+ (R05348, EC 1.1.1.90). Catalysed by aryl-alcohol dehydrogenase: BH2011.
  3-Methylbenzyl alcohol <=> 3-Methylbenzaldehyde. 3-Methylbenzyl alcohol + NAD+ <=> 3-Methylbenzaldehyde + NADH + H+ (R05347, EC 1.1.1.90). Catalysed by aryl-alcohol dehydrogenase: BH2011.
  Oxaloacetate <=> L-Aspartate. L-Aspartate + 2-Oxoglutarate <=> Oxaloacetate + L-Glutamate (R00355, EC 2.6.1.1). Catalysed by aspartate aminotransferase: aspB; aspartate aminotransferase: BH2195.
  N-Acetyl-L-citrulline <=> L-Citrulline. N-Acetyl-L-citrulline + H2O <=> Acetate + L-Citrulline (R09107, EC 3.5.1.16). Catalysed by acetylornithine deacetylase: argE.
  Anthraniloyl-CoA <=> 2-Methylquinolin-4-ol. Anthraniloyl-CoA + 2 Malonyl-CoA <=> 2-Methylquinolin-4-ol + 3 CO2 + 3 CoA (R12049, EC 2.3.1.-). Catalysed by acyl carrier protein: BH1841, BH1846, acpA (BH2490).
  Indoleglycerol phosphate <=> Indole. Indoleglycerol phosphate <=> Indole + D-Glyceraldehyde 3-phosphate (R02340, EC 4.2.1.20). Catalysed by tryptophan synthase alpha chain: trpA; tryptophan synthase beta chain: trpB.
  Acetate <=> Acetyl-CoA. ATP + Acetate + CoA <=> AMP + Diphosphate + Acetyl-CoA (R00235, EC 6.2.1.1). Catalysed by acetyl-CoA synthetase: BH1137, BH3201, acsA (BH3234).
  5,10-Methylenetetrahydrofolate <=> 5-Methyltetrahydrofolate. 5-Methyltetrahydrofolate + NAD+ <=> 5,10-Methylenetetrahydrofolate + NADH + H+ (R07168, EC 1.5.1.54). Catalysed by methionine synthase / methylenetetrahydrofolate reductase (NADH): BH1629.
  2-Oxo-3-hydroxy-4-phosphobutanoate <=> O-Phospho-4-hydroxy-L-threonine. O-Phospho-4-hydroxy-L-threonine + 2-Oxoglutarate <=> 2-Oxo-3-hydroxy-4-phosphobutanoate + L-Glutamate (R05085, EC 2.6.1.52). Catalysed by phosphoserine aminotransferase: serC.
  D-Glyceraldehyde 3-phosphate <=> 3-Phospho-D-glycerate. D-Glyceraldehyde 3-phosphate + NADP+ + H2O <=> 3-Phospho-D-glycerate + NADPH + H+ (R01058, EC 1.2.1.9). Catalysed by glyceraldehyde-3-phosphate dehydrogenase (NADP+): gapN (BH2237).
  Thiamin monophosphate <=> Thiamine. Thiamin monophosphate + H2O <=> Thiamine + Orthophosphate (R02135, EC 3.1.3.1, 3.1.3.100). Catalysed by alkaline phosphatase: BH0874; ribosome biogenesis GTPase / thiamine phosphate phosphatase: BH2503.
  UDP-N-acetyl-alpha-D-glucosamine <=> UDP-2-acetamido-4-dehydro-2,6-dideoxyglucose. UDP-N-acetyl-alpha-D-glucosamine <=> UDP-2-acetamido-4-dehydro-2,6-dideoxyglucose + H2O (R10266, EC 4.2.1.135). Catalysed by UDP-N-acetylglucosamine 4,6-dehydratase: BH3718.
  2-trans,6-trans-Farnesal <=> Farnesoic acid. 2-trans,6-trans-Farnesal + NAD+ + H2O <=> Farnesoic acid + NADH + H+ (R08146, EC 1.2.1.3). Catalysed by aldehyde dehydrogenase (NAD+): gbsA (BH0203), dhaS (BH0539), BH0865, BH2010.
  3-Ureidopropionate <=> beta-Alanine. 3-Ureidopropionate + H2O <=> beta-Alanine + CO2 + Ammonia (R00905, EC 3.5.1.6). Catalysed by beta-ureidopropionase / N-carbamoyl-L-amino-acid hydrolase: BH0761.
  (R)-3-Ureidoisobutyrate <=> (R)-3-Amino-2-methylpropanoate. (R)-3-Ureidoisobutyrate + H2O <=> (R)-3-Amino-2-methylpropanoate + CO2 + Ammonia (R04666, EC 3.5.1.6). Catalysed by beta-ureidopropionase / N-carbamoyl-L-amino-acid hydrolase: BH0761.
  L-Threonine <=> 2-Oxobutanoate. L-Threonine <=> 2-Oxobutanoate + Ammonia (R00996, EC 4.3.1.19). Catalysed by threonine dehydratase: ilvA (BH1711).
  7,8-Dihydroneopterin 3'-triphosphate <=> 6-Pyruvoyltetrahydropterin. 7,8-Dihydroneopterin 3'-triphosphate <=> 6-Pyruvoyltetrahydropterin + Triphosphate (R04286, EC 4.2.3.12). Catalysed by 6-pyruvoyltetrahydropterin/6-carboxytetrahydropterin synthase: BH2243.
  Ammonia <=> L-Glutamine. ATP + L-Glutamate + Ammonia <=> ADP + Orthophosphate + L-Glutamine (R00253, EC 6.3.1.2). Catalysed by glutamine synthetase: glnA (BH2360), BH3867.
  (2R)-3-Sulfolactate <=> 3-Sulfopyruvate. (2R)-3-Sulfolactate + NAD+ <=> 3-Sulfopyruvate + NADH + H+ (R07136, EC 1.1.1.37). Catalysed by malate dehydrogenase: citH.
  L-Arginine <=> L-Ornithine + Urea. L-Arginine + H2O <=> L-Ornithine + Urea (R00551, EC 3.5.3.1). Catalysed by arginase: BH0654, rocF (BH2984), BH3948.
  Propanoyl-CoA <=> Propenoyl-CoA. Electron-transferring flavoprotein + Propanoyl-CoA <=> Reduced electron-transferring flavoprotein + Propenoyl-CoA (R04432, EC 1.3.8.1). Catalysed by butyryl-CoA dehydrogenase: acdA.
  3-Oxopropanoate <=> Acetyl-CoA. 3-Oxopropanoate + CoA + NAD+ <=> Acetyl-CoA + CO2 + NADH + H+ (R00705, EC 1.2.1.18, 1.2.1.27). Catalysed by malonate-semialdehyde dehydrogenase (acetylating) / methylmalonate-semialdehyde dehydrogenase: BH2312.
  3-Oxopropanoate <=> Acetyl-CoA. 3-Oxopropanoate + CoA + NADP+ <=> Acetyl-CoA + CO2 + NADPH + H+ (R00706, EC 1.2.1.18). Catalysed by malonate-semialdehyde dehydrogenase (acetylating) / methylmalonate-semialdehyde dehydrogenase: BH2312.
  O-Phospho-L-homoserine <=> L-Threonine. O-Phospho-L-homoserine + H2O <=> L-Threonine + Orthophosphate (R01466, EC 4.2.3.1). Catalysed by threonine synthase: thrC (BH3421).
  Reduced FMN <=> FMN. Reduced FMN + NAD+ <=> FMN + NADH + H+ (R05705, EC 1.5.1.39). Catalysed by FMN reductase [NAD(P)H]: BH2953.
  Ascorbate <=> L-Ascorbate 6-phosphate. Protein N(pi)-phospho-L-histidine + Ascorbate <=> Protein histidine + L-Ascorbate 6-phosphate (R07671, EC 2.7.1.194). Catalysed by ascorbate PTS system EIIA or EIIAB component: BH0221; ascorbate PTS system EIIB component: BH0222; ascorbate PTS system EIIC component: BH0223.
  L-Ribulose 5-phosphate <=> D-Xylulose 5-phosphate (R05850, EC 5.1.3.4). Catalysed by L-ribulose-5-phosphate 4-epimerase: araD (BH1871).
  L-Serine <=> Pyruvate. L-Serine <=> Pyruvate + Ammonia (R00220, EC 4.3.1.17, 4.3.1.19). Catalysed by L-serine dehydratase: BH2496, BH2497; threonine dehydratase: ilvA.
  3-Aminopropanal <=> beta-Alanine. 3-Aminopropanal + NAD+ + H2O <=> beta-Alanine + NADH + H+ (R00904, EC 1.2.1.3). Catalysed by aldehyde dehydrogenase (NAD+): gbsA, dhaS, BH0865, BH2010.
  8-Amino-7-(carboxyamino)nonanoate <=> Dethiobiotin. 8-Amino-7-(carboxyamino)nonanoate + ATP <=> Dethiobiotin + ADP + Orthophosphate (R12934, EC 6.3.3.3). Catalysed by dethiobiotin synthetase: BH0783.
  S-Adenosyl-L-methionine <=> S-Adenosyl-L-homocysteine. S-Adenosyl-L-methionine + DNA cytosine <=> S-Adenosyl-L-homocysteine + 5-Methylcytosine in DNA (R04858, EC 2.1.1.37). Catalysed by DNA (cytosine-5)-methyltransferase 1: BH3508.
  1D-myo-Inositol 3-phosphate <=> myo-Inositol. 1D-myo-Inositol 3-phosphate + H2O <=> myo-Inositol + Orthophosphate (R01187, EC 3.1.3.25). Catalysed by myo-inositol-1(or 4)-monophosphatase: BH2635.
  Glycerone <=> Glycerone phosphate. ATP + Glycerone <=> ADP + Glycerone phosphate (R01011, EC 2.7.1.29). Catalysed by triose/dihydroxyacetone kinase / FAD-AMP lyase (cyclizing): BH3393.
  N4-Acetylaminobutanal <=> 4-Acetamidobutanoate. N4-Acetylaminobutanal + NAD+ + H2O <=> 4-Acetamidobutanoate + NADH + H+ (R05050, EC 1.2.1.3). Catalysed by aldehyde dehydrogenase (NAD+): gbsA, dhaS, BH0865, BH2010.
  1-Acyl-sn-glycerol 3-phosphate <=> Phosphatidate. Phosphatidate + CoA <=> 1-Acyl-sn-glycerol 3-phosphate + Acyl-CoA (R02241, EC 2.3.1.51). Catalysed by 1-acyl-sn-glycerol-3-phosphate acyltransferase: BH1635.
  [Lipoyl-carrier protein E2]-N6-octanoyl-L-lysine <=> Enzyme N6-(dihydrolipoyl)lysine. [Lipoyl-carrier protein E2]-N6-octanoyl-L-lysine + [Fe-S] cluster scaffold protein carrying a [4Fe-4S]2+ cluster + 2 S-Adenosyl-L-methionine + 2 Reduced [2Fe-2S] ferredoxin + 8 H+ <=> Enzyme N6-(dihydrolipoyl)lysine + [Fe-S] cluster scaffold protein + 2 Hydrogen sulfide + 4 Fe2+ + 2 L-Methionine + 2 5'-Deoxyadenosine + 2 Oxidized [2Fe-2S] ferredoxin (R12423, EC 2.8.1.8). Catalysed by lipoyl synthase: BH3435.
  2,5-Dioxopentanoate <=> 2-Oxoglutarate. 2,5-Dioxopentanoate + NADP+ + H2O <=> 2-Oxoglutarate + NADPH + H+ (R00264, EC 1.2.1.3). Catalysed by aldehyde dehydrogenase (NAD+): gbsA, dhaS, BH0865, BH2010.
  alpha-D-Glucose 6-phosphate <=> D-Glucose 1-phosphate. D-Glucose 1-phosphate <=> alpha-D-Glucose 6-phosphate (R00959, EC 5.4.2.2). Catalysed by phosphoglucomutase: BH1106.
  Benzyl alcohol <=> Benzaldehyde. Benzyl alcohol + NAD+ <=> Benzaldehyde + NADH + H+ (R01763, EC 1.1.1.90). Catalysed by aryl-alcohol dehydrogenase: BH2011.
  L-Arogenate <=> L-Phenylalanine. L-Arogenate <=> L-Phenylalanine + H2O + CO2 (R00691, EC 4.2.1.51). Catalysed by prephenate dehydratase: pheA.
  L-Glutamate 5-semialdehyde <=> L-Glutamate. L-Glutamate 5-semialdehyde + NADP+ + H2O <=> L-Glutamate + NADPH + H+ (R13148, EC 1.2.1.88). Catalysed by 1-pyrroline-5-carboxylate dehydrogenase: BH2737, BH3940.
  Hexadecanoic acid <=> Palmitoyl-CoA. ATP + Hexadecanoic acid + CoA <=> AMP + Palmitoyl-CoA + Diphosphate (R01280, EC 6.2.1.3). Catalysed by long-chain-fatty-acid---CoA ligase: BH2006, BH3103, BH3104.
  D-Ribose 5-phosphate <=> 5-Phospho-alpha-D-ribose 1-diphosphate. ATP + D-Ribose 5-phosphate <=> AMP + 5-Phospho-alpha-D-ribose 1-diphosphate (R01049, EC 2.7.6.1). Catalysed by ribose-phosphate pyrophosphokinase: prs (BH0066).
  D-Ribose 5-phosphate + D-Glyceraldehyde 3-phosphate + L-Glutamine <=> Pyridoxal phosphate. D-Ribose 5-phosphate + D-Glyceraldehyde 3-phosphate + L-Glutamine <=> Pyridoxal phosphate + L-Glutamate + 3 H2O + Orthophosphate (R10089, EC 4.3.3.6). Catalysed by pyridoxal 5'-phosphate synthase pdxS subunit: BH0022; pyridoxal 5'-phosphate synthase pdxT subunit: BH0023.
  2-Oxoadipate <=> Glutaryl-CoA. 2-Oxoadipate + CoA + NAD+ <=> Glutaryl-CoA + CO2 + NADH + H+ (R01933, EC 1.2.1.-). Catalysed by dihydrolipoyl dehydrogenase: BH0216, BH0779, acoL, pdhD, BH2764; 2-oxoglutarate dehydrogenase E2 component (dihydrolipoamide succinyltransferase): BH2205.
  Cadaverine <=> N-Hydroxycadaverine. Cadaverine + FADH2 + Oxygen <=> N-Hydroxycadaverine + FAD + H2O (R13598, EC 1.14.13.-). Catalysed by putrescine/cadaverine/1,3-diaminopropane N-hydroxylase: BH2620.
  Malonyl-[acyl-carrier protein] + Hexadecanoyl-[acp] <=> 3-Oxostearoyl-[acp]. Hexadecanoyl-[acp] + Malonyl-[acyl-carrier protein] <=> 3-Oxostearoyl-[acp] + Acyl-carrier protein + CO2 (R07762, EC 2.3.1.179). Catalysed by 3-oxoacyl-[acyl-carrier-protein] synthase II: fabF, BH2882.
  3-Oxostearoyl-[acp] <=> (3R)-3-Hydroxyoctadecanoyl-[acyl-carrier protein]. 3-Oxostearoyl-[acp] + NADPH + H+ <=> (3R)-3-Hydroxyoctadecanoyl-[acyl-carrier protein] + NADP+ (R07763, EC 1.1.1.100). Catalysed by 3-oxoacyl-[acyl-carrier protein] reductase: BH0506, BH0932, BH1842, BH1843, BH2391, fabG, BH3182, BH3896.
  (3R)-3-Hydroxyoctadecanoyl-[acyl-carrier protein] <=> (2E)-Octadecenoyl-[acp]. (3R)-3-Hydroxyoctadecanoyl-[acyl-carrier protein] <=> (2E)-Octadecenoyl-[acp] + H2O (R07764, EC 2.3.1.-, 4.2.1.-). Catalysed by 3-hydroxyacyl-[acyl-carrier-protein] dehydratase: fabZ, BH3735.
  (2E)-Octadecenoyl-[acp] <=> Octadecanoyl-[acyl-carrier protein]. (2E)-Octadecenoyl-[acp] + NADH + H+ <=> Octadecanoyl-[acyl-carrier protein] + NAD+ (R07765, EC 1.3.1.9). Catalysed by enoyl-[acyl-carrier protein] reductase I: BH2843; enoyl-[acyl-carrier protein] reductase II: BH0210.
  Octanoic acid <=> [Lipoyl-carrier protein E2]-N6-octanoyl-L-lysine. ATP + Octanoic acid + Lipoyl-carrier protein E2 <=> [Lipoyl-carrier protein E2]-N6-octanoyl-L-lysine + AMP + Diphosphate (R12429, EC 6.3.1.20). Catalysed by lipoate---protein ligase: lplA (BH0683).
  Retinol <=> Retinal. Retinol + NAD+ <=> Retinal + NADH + H+ (R02124, EC 1.1.1.1). Catalysed by S-(hydroxymethyl)glutathione dehydrogenase / alcohol dehydrogenase: adhB (BH1829); alcohol dehydrogenase, propanol-preferring: BH0538.
  CoA <=> Acyl-carrier protein. CoA + Apo-[acyl-carrier protein] <=> Adenosine 3',5'-bisphosphate + Acyl-carrier protein (R01625, EC 2.7.8.7, 2.7.8.-). Catalysed by holo-[acyl-carrier protein] synthase: BH0518; 4'-phosphopantetheinyl transferase: BH1852.
  Butanoyl-CoA <=> Acetoacetyl-CoA. Butanoyl-CoA + Acetoacetate <=> Butanoic acid + Acetoacetyl-CoA (R01365, EC 2.8.3.9). Catalysed by acetate CoA/acetoacetate CoA-transferase alpha subunit: BH2259.
  Acetoacetyl-CoA <=> Acetoacetate. Acetoacetyl-CoA + Acetate <=> Acetoacetate + Acetyl-CoA (R01359, EC 2.8.3.8). Catalysed by acetate CoA/acetoacetate CoA-transferase alpha subunit: BH2259.
  Acetoacetyl-CoA <=> (S)-3-Hydroxybutanoyl-CoA. (S)-3-Hydroxybutanoyl-CoA + NADP+ <=> Acetoacetyl-CoA + NADPH + H+ (R01976, EC 1.1.1.157). Catalysed by 3-hydroxybutyryl-CoA dehydrogenase: hbd, BH1995, mmgB.
  3-Oxopropanoate <=> beta-Alanine. beta-Alanine + 2-Oxoglutarate <=> 3-Oxopropanoate + L-Glutamate (R00908, EC 2.6.1.19). Catalysed by 4-aminobutyrate aminotransferase / (S)-3-amino-2-methylpropionate transaminase / 5-aminovalerate transaminase: BH0991.
  Propanoyl-CoA <=> Propanoyl phosphate. Propanoyl-CoA + Orthophosphate <=> Propanoyl phosphate + CoA (R00921, EC 2.3.1.8). Catalysed by phosphate acetyltransferase: pta.
  Propanoyl-CoA <=> 2-Methylacetoacetyl-CoA. Propanoyl-CoA + Acetyl-CoA <=> CoA + 2-Methylacetoacetyl-CoA (R00927, EC 2.3.1.16). Catalysed by acetyl-CoA acyltransferase: BH3487.
  Propanoyl-CoA <=> Enzyme N6-(S-propyldihydrolipoyl)lysine. Propanoyl-CoA + Enzyme N6-(dihydrolipoyl)lysine <=> CoA + Enzyme N6-(S-propyldihydrolipoyl)lysine (R10998, EC 2.3.1.168). Catalysed by 2-oxoisovalerate dehydrogenase E2 component (dihydrolipoyl transacylase): BH0215, bfmBB.
  Fumarate <=> L-Aspartate. L-Aspartate <=> Fumarate + Ammonia (R00490, EC 4.3.1.1). Catalysed by aspartate ammonia-lyase: ansB (BH1426).
  L-Glutamate <=> L-Glutamine. L-Glutamine + H2O <=> L-Glutamate + Ammonia (R00256, EC 3.5.1.2, 6.3.5.5). Catalysed by glutaminase: BH2627, BH2717; carbamoyl-phosphate synthase large subunit: pyrAB, carB; carbamoyl-phosphate synthase small subunit: pyrAA, carA; phosphoribosylformylglycinamidine synthase subunit PurQ / glutaminase: purL.
  2-Oxoglutaramate <=> 2-Oxoglutarate. 2-Oxoglutaramate + H2O <=> 2-Oxoglutarate + Ammonia (R00269, EC 3.5.1.3). Catalysed by omega-amidase: BH1047.
  L-Glutamate <=> D-Glutamate (R00260, EC 5.1.1.3). Catalysed by glutamate racemase: BH3071.
  2-Oxoglutarate <=> L-Glutamate. 2 L-Glutamate + NADP+ <=> L-Glutamine + 2-Oxoglutarate + NADPH + H+ (R00114, EC 1.4.1.13). Catalysed by glutamate synthase (NADPH) large chain: gltA; glutamate synthase (NADPH) small chain: gltB.
  L-Glutamate <=> (S)-1-Pyrroline-5-carboxylate. (S)-1-Pyrroline-5-carboxylate + NAD+ + 2 H2O <=> L-Glutamate + NADH + H+ (R00707, EC 1.2.1.88). Catalysed by 1-pyrroline-5-carboxylate dehydrogenase: BH2737, BH3940.
  2-Oxoglutarate <=> L-Glutamate. L-Glutamate + NAD+ + H2O <=> 2-Oxoglutarate + Ammonia + NADH + H+ (R00243, EC 1.4.1.2, 1.4.1.3). Catalysed by glutamate dehydrogenase: BH1622, BH2718, BH3942; glutamate dehydrogenase (NAD(P)+): BH0824.
  (4R)-4-Hydroxy-2-oxoglutarate <=> L-erythro-4-Hydroxyglutamate. L-erythro-4-Hydroxyglutamate + 2-Oxoglutarate <=> (4R)-4-Hydroxy-2-oxoglutarate + L-Glutamate (R05052, EC 2.6.1.1). Catalysed by aspartate aminotransferase: aspB; aspartate aminotransferase: BH2195.
  L-erythro-4-Hydroxyglutamate <=> L-1-Pyrroline-3-hydroxy-5-carboxylate. L-1-Pyrroline-3-hydroxy-5-carboxylate + NAD+ + 2 H2O <=> L-erythro-4-Hydroxyglutamate + NADH + H+ (R04444, EC 1.2.1.88). Catalysed by 1-pyrroline-5-carboxylate dehydrogenase: BH2737, BH3940.
  L-erythro-4-Hydroxyglutamate <=> L-1-Pyrroline-3-hydroxy-5-carboxylate. L-1-Pyrroline-3-hydroxy-5-carboxylate + NADP+ + 2 H2O <=> L-erythro-4-Hydroxyglutamate + NADPH + H+ (R04445, EC 1.2.1.88). Catalysed by 1-pyrroline-5-carboxylate dehydrogenase: BH2737, BH3940.
  L-erythro-4-Hydroxyglutamate <=> L-4-Hydroxyglutamate semialdehyde. L-erythro-4-Hydroxyglutamate + NADH + H+ <=> L-4-Hydroxyglutamate semialdehyde + NAD+ + H2O (R05051, EC 1.2.1.88). Catalysed by 1-pyrroline-5-carboxylate dehydrogenase: BH2737, BH3940.
  (4R)-4-Hydroxy-2-oxoglutarate <=> L-erythro-4-Hydroxyglutamate. D-Aspartate + (4R)-4-Hydroxy-2-oxoglutarate <=> Oxaloacetate + L-erythro-4-Hydroxyglutamate (R05053, EC 2.6.1.21). Catalysed by D-alanine transaminase: BH2811.
  Glyoxylate <=> Glycolate. Glycolate + Acceptor <=> Glyoxylate + Reduced acceptor (R00476, EC 1.1.99.14). Catalysed by glycolate dehydrogenase FAD-linked subunit: BH2134, BH2730; glycolate dehydrogenase FAD-binding subunit: BH2136; glycolate dehydrogenase iron-sulfur subunit: BH2135, BH2729.
  Glycine <=> L-Threonine. L-Threonine <=> Glycine + Acetaldehyde (R00751, EC 4.1.2.48). Catalysed by threonine aldolase: BH3283.
  Acetate <=> Acetyl adenylate. ATP + Acetate <=> Diphosphate + Acetyl adenylate (R00316, EC 6.2.1.1). Catalysed by acetyl-CoA synthetase: BH1137, BH3201, acsA.
  Acetyl adenylate <=> Acetyl-CoA. Acetyl adenylate + CoA <=> AMP + Acetyl-CoA (R00236, EC 6.2.1.1). Catalysed by acetyl-CoA synthetase: BH1137, BH3201, acsA.

This pathway is Metabolic pathways - Halalkalibacterium halodurans.
KEGG pathway bha01100
